Purine metabolism in Streptococcus agalactiae serotype Ia (strain GD201008-001)
Subsystem of Path2Models BMID000000142526, a genome-scale metabolic model of Streptococcus agalactiae serotype Ia (strain GD201008-001). It holds 79 reactions and 57 genes.
The model assigns no subsystems; reactions are grouped by the KEGG pathway of their KEGG reaction, so a group may be only a fragment of its pathway. Arrows are two-way because the pipeline did not curate directions.

1. ATP:pyruvate 2-O-phosphotransferase, EC 2.7.1.40
   pyruvate + ATP <=> H(+) + ADP + phosphoenolpyruvate  (intracellular)
   Genes: A964_0920 or A964_0905
   KEGG R00200

2. GTP:pyruvate 2-O-phosphotransferase, EC 2.7.1.40
   H(+) + pyruvate + GTP <=> H(+) + GDP(2-) + phosphoenolpyruvate  (intracellular)
   Genes: A964_0920 or A964_0905
   KEGG R00430

3. 2'-Deoxyguanosine 5'-diphosphate:oxidized-thioredoxin 2'-oxidoreductase, EC 1.17.4.1
   thioredoxin + GDP(2-) <=> thioredoxin disulfide + H2O + dGDP  (intracellular)
   Genes: A964_0425 or A964_0427 or A964_0821 or A964_0822
   KEGG R02019

4. ATP:dGMP phosphotransferase, EC 2.7.4.12, 2.7.4.8
   dGDP + ADP <=> ATP + dGMP(2-)  (intracellular)
   Genes: A964_0320
   KEGG R02090

5. 2'-Deoxyguanosine 5'-monophosphate phosphohydrolase, EC 3.1.3.2, 3.1.3.31, 3.1.3.5, 3.1.3.6, 3.6.1.11
   H2O + dGMP(2-) <=> 2'-deoxyguanosine + phosphate  (intracellular)
   Genes: A964_1247
   KEGG R01968

6. Deoxyguanosine:orthophosphate ribosyltransferase, EC 2.4.2.1, 2.4.2.4
   guanine + 2-deoxy-alpha-D-ribose 1-phosphate(2-) <=> 2'-deoxyguanosine + phosphate  (intracellular)
   Genes: A964_1151 or A964_1153
   KEGG R01969

7. ATP:deoxyguanosine 5'-phosphotransferase, EC 2.7.1.113, 2.7.1.74
   H(+) + dGMP(2-) + ADP <=> ATP + 2'-deoxyguanosine  (intracellular)
   Genes: A964_1247
   KEGG R01967

8. 2'-Deoxyguanosine 5'-triphosphate diphosphohydrolase, EC 3.5.4.25, 3.6.1.-, 3.6.1.19, 3.6.1.23, 3.6.1.55, 3.6.1.56
   H2O + dGTP(3-) <=> H(+) + diphosphate(3-) + dGMP(2-)  (intracellular)
   Genes: A964_1505
   KEGG R01855

9. 5-phosphoribosylamine:diphosphate phospho-alpha-D-ribosyltransferase (glutamate-amidating), EC 2.4.2.14
   H2O + L-glutamine zwitterion + 5-phosphoribosyl diphosphate <=> diphosphate(3-) + 5-phosphonato-D-ribosylaminium(1-) + L-glutamate  (intracellular)
   Genes: A964_0025
   KEGG R01072

10. Xanthosine-5'-phosphate:L-glutamine amido-ligase (AMP-forming), EC 6.3.4.1, 6.3.5.2
   H2O + 5'-xanthylate(2-) + ATP + L-glutamine zwitterion <=> 2 H(+) + diphosphate(3-) + GMP(3-) + AMP + L-glutamate  (intracellular)
   Genes: A964_0945
   KEGG R01231

11. 5'-Phosphoribosylformylglycinamide:L-glutamine amido-ligase (ADP-forming), EC 6.3.5.3
   H2O + ATP + L-glutamine zwitterion + N(2)-formyl-N(1)-(5-phospho-D-ribosyl)glycinamide(2-) <=> H(+) + 2-(Formamido)-N1-(5-prime-phosphoribosyl)acetamidine + ADP + L-glutamate + phosphate  (intracellular)
   Genes: A964_0024
   KEGG R04463

12. 2-(Formamido)-N1-(5-phosphoribosyl)acetamidine cyclo-ligase (ADP-forming), EC 6.3.3.1
   H(+) + ATP + 2-(Formamido)-N1-(5-prime-phosphoribosyl)acetamidine <=> H(+) + 5-amino-1-(5-phosphonato-D-ribosyl)imidazol-3-ium + ADP + phosphate  (intracellular)
   Genes: A964_0026
   KEGG R04208

13. 5-amino-1-(5-phospho-D-ribosyl)imidazole:carbon-dioxide ligase (ADP-forming), EC 6.3.4.18
   2 H(+) + 5-carboxylatoamino-1-(5-O-phosphonato-D-ribosyl)imidazole(3-) + ADP + phosphate <=> ATP + 5-amino-1-(5-phosphonato-D-ribosyl)imidazol-3-ium + bicarbonate  (intracellular)
   Genes: A964_0044
   KEGG R07404

14. inosine-5'-phosphate:NADP+ oxidoreductase (aminating), EC 1.6.6.8, 1.7.1.7
   2 H(+) + GMP(3-) + NADPH <=> IMP(2-) + NH4(+) + NADP(+)  (intracellular)
   Genes: A964_1058
   KEGG R01134

15. IMP:L-aspartate ligase (GDP-forming), EC 6.3.4.4
   H(+) + IMP(2-) + L-aspartate(1-) + GTP <=> 2 H(+) + GDP(2-) + N(6)-(1,2-dicarboxylatoethyl)-AMP(4-) + phosphate  (intracellular)
   Genes: A964_1738
   KEGG R01135

16. N6-(1,2-dicarboxyethyl)AMP AMP-lyase (fumarate-forming), EC 4.3.2.2
   AMP + fumarate(2-) <=> N(6)-(1,2-dicarboxylatoethyl)-AMP(4-)  (intracellular)
   Genes: A964_0046
   KEGG R01083

17. ATP:GMP phosphotransferase, EC 2.7.4.8
   H(+) + GMP(3-) + ATP <=> GDP(2-) + ADP  (intracellular)
   Genes: A964_0320
   KEGG R00332

18. polyribonucleotide:phosphate guanylyltransferase, EC 2.7.7.8
   A 3'-phosphopolynucleotide + phosphate <=> GDP(2-) + A 3'-phosphopolynucleotide  (intracellular)
   Genes: A964_0216
   KEGG R00439

19. polyribonucleotide:phosphate adenylyltransferase, EC 2.7.7.8
   A 3'-phosphopolynucleotide + phosphate <=> A 3'-phosphopolynucleotide + ADP  (intracellular)
   Genes: A964_0216
   KEGG R00437

20. ATP:polynucleotide adenylyltransferase, EC 2.7.7.19, 2.7.7.48, 2.7.7.6
   ATP + A 3'-phosphopolynucleotide <=> diphosphate(3-) + A 3'-phosphopolynucleotide  (intracellular)
   Genes: A964_0083 or A964_0109 or A964_0174 or A964_0175 or A964_0321
   KEGG R00435

21. GTP:RNA guanylyltransferase (DNA-directed), EC 2.7.7.48, 2.7.7.6
   A 3'-phosphopolynucleotide + GTP <=> diphosphate(3-) + A 3'-phosphopolynucleotide  (intracellular)
   Genes: A964_0083 or A964_0109 or A964_0174 or A964_0175 or A964_0321
   KEGG R00441

22. Deoxyadenosine 5'-triphosphate:DNA deoxynucleotidyltransferase (DNA-directed), EC 2.7.7.7
   diphosphate(3-) + DNA <=> dATP + DNA  (intracellular)
   Genes: A964_0002 or A964_0395 or A964_0790 or A964_0831 or A964_0918 or A964_1481 or A964_1671 or A964_1769
   KEGG R00375

23. 2'-Deoxyadenosine 5'-triphosphate:oxydized-thioredoxin 2'-oxidoreductase, EC 1.17.4.2
   thioredoxin + ATP <=> thioredoxin disulfide + H2O + dATP  (intracellular)
   Genes: A964_1932
   KEGG R02014

24. ATP:dADP phosphotransferase, EC 2.7.4.6
   ATP + dADP <=> dATP + ADP  (intracellular)
   Genes: A964_0905 or A964_0920
   KEGG R01137

25. dATP:pyruvate 2-O-phosphotransferase, EC 2.7.1.40
   pyruvate + dATP <=> H(+) + dADP + phosphoenolpyruvate  (intracellular)
   Genes: A964_0920 or A964_0905
   KEGG R01138

26. 2'-Deoxyadenosine 5'-diphosphate:oxidized-thioredoxin 2'-oxidoreductase, EC 1.17.4.1
   thioredoxin + ADP <=> thioredoxin disulfide + H2O + dADP  (intracellular)
   Genes: A964_0425 or A964_0427 or A964_0821 or A964_0822
   KEGG R02017

27. ATP:dAMP phosphotransferase, EC 2.7.4.11, 2.7.4.3
   dADP + ADP <=> ATP + dAMP  (intracellular)
   Genes: A964_0078
   KEGG R01547

28. 2'-Deoxyadenosine 5'-monophosphate phosphohydrolase, EC 3.1.3.5
   H2O + dAMP <=> 2'-deoxyadenosine + phosphate  (intracellular)
   Genes: A964_1247
   KEGG R02088

29. Deoxyadenosine aminohydrolase, EC 3.5.4.17, 3.5.4.4
   H(+) + H2O + 2'-deoxyadenosine <=> NH4(+) + 2'-deoxyinosine  (intracellular)
   Genes: A964_0572
   KEGG R02556

30. Deoxyinosine:orthophosphate ribosyltransferase, EC 2.4.2.1, 2.4.2.4
   hypoxanthine + 2-deoxy-alpha-D-ribose 1-phosphate(2-) <=> phosphate + 2'-deoxyinosine  (intracellular)
   Genes: A964_1151 or A964_1153
   KEGG R02748

31. Adenosine aminohydrolase, EC 3.5.4.4
   H(+) + H2O + adenosine <=> NH4(+) + inosine  (intracellular)
   Genes: A964_0572
   KEGG R01560

32. Inosine 5'-monophosphate phosphohydrolase, EC 3.1.3.1, 3.1.3.31, 3.1.3.5
   inosine + phosphate <=> IMP(2-) + H2O  (intracellular)
   Genes: A964_1247
   KEGG R01126

33. IMP:NAD+ oxidoreductase, EC 1.1.1.205
   H(+) + NADH(2-) + 5'-xanthylate(2-) <=> IMP(2-) + H2O + NAD(+)  (intracellular)
   Genes: A964_2006
   KEGG R01130

34. IMP:diphosphate phospho-D-ribosyltransferase, EC 2.4.2.8
   hypoxanthine + 5-phosphoribosyl diphosphate <=> diphosphate(3-) + IMP(2-)  (intracellular)
   Genes: A964_0014
   KEGG R01132

35. Inosine 5'-triphosphate pyrophosphohydrolase, EC 3.6.1.-, 3.6.1.19, 3.6.1.8
   H2O + ITP(3-) <=> H(+) + diphosphate(3-) + IMP(2-)  (intracellular)
   Genes: A964_1505
   KEGG R00720

36. IMP 1,2-hydrolase (decyclizing), EC 2.1.2.3, 3.5.4.10
   IMP(2-) + H2O <=> 5-formamido-1-(5-phospho-D-ribosyl)imidazole-4-carboxamide(2-)  (intracellular)
   Genes: A964_0029
   KEGG R01127

37. 10-Formyltetrahydrofolate:5'-phosphoribosyl-5-amino-4-imidazolecarboxamide formyltransferase, EC 2.1.2.3
   10-formyltetrahydrofolate(2-) + 5-amino-1-(5-phospho-D-ribosyl)imidazole-4-carboxamide(2-) <=> 5-formamido-1-(5-phospho-D-ribosyl)imidazole-4-carboxamide(2-) + (6S)-5,6,7,8-tetrahydrofolate  (intracellular)
   Genes: A964_0029 or A964_0027 or A964_1030
   KEGG R04560

38. 5-formaminoimidazole-4-carboxamide-1-beta-D-ribofuranosyl 5'-monophosphate synthetase, EC 6.3.4.-
   ATP + 5-amino-1-(5-phospho-D-ribosyl)imidazole-4-carboxamide(2-) + formate <=> 5-formamido-1-(5-phospho-D-ribosyl)imidazole-4-carboxamide(2-) + ADP + phosphate  (intracellular)
   Genes: A964_0029
   KEGG R06975

39. 10-Formyltetrahydrofolate:5'-phosphoribosylglycinamide formyltransferase, EC 2.1.2.2
   H(+) + N(2)-formyl-N(1)-(5-phospho-D-ribosyl)glycinamide(2-) + (6S)-5,6,7,8-tetrahydrofolate <=> 10-formyltetrahydrofolate(2-) + N(1)-(5-phospho-D-ribosyl)glycinamide(1-)  (intracellular)
   Genes: A964_0027 or A964_0029 or A964_1030
   KEGG R04325

40. 5-Phospho-D-ribosylamine:glycine ligase (ADP-forming), EC 6.3.4.13
   H(+) + N(1)-(5-phospho-D-ribosyl)glycinamide(1-) + ADP + phosphate <=> glycine + ATP + 5-phosphonato-D-ribosylaminium(1-)  (intracellular)
   Genes: A964_0042
   KEGG R04144

41. 5'-Inosinate phosphoribohydrolase, EC 3.2.2.12
   hypoxanthine + D-ribose 5-phosphate <=> IMP(2-) + H2O  (intracellular)
   Genes: A964_0014
   KEGG R01128

42. AMP:diphosphate phospho-D-ribosyltransferase, EC 2.4.2.7, 2.4.2.8
   adenine + 5-phosphoribosyl diphosphate <=> diphosphate(3-) + AMP  (intracellular)
   Genes: A964_1178
   KEGG R00190

43. Xanthosine-5'-phosphate:ammonia ligase (AMP-forming), EC 6.3.4.1, 6.3.5.2
   2 H(+) + diphosphate(3-) + GMP(3-) + AMP <=> NH4(+) + 5'-xanthylate(2-) + ATP  (intracellular)
   Genes: A964_0945
   KEGG R01230

44. ATP:carbamate phosphotransferase, EC 2.7.2.2
   2 H(+) + carbamoyl phosphate(2-) + ADP <=> CO(2) + NH4(+) + ATP  (intracellular)
   Genes: A964_1972 or A964_2014
   KEGG R00150

45. XMP:pyrophosphate phosphoribosyltransferase, EC 2.4.2.22, 2.4.2.8
   9H-xanthine + 5-phosphoribosyl diphosphate <=> diphosphate(3-) + 5'-xanthylate(2-)  (intracellular)
   Genes: A964_0014 or A964_1057
   KEGG R02142

46. GMP:diphosphate 5-phospho-alpha-D-ribosyltransferase, EC 2.4.2.22, 2.4.2.7, 2.4.2.8
   guanine + 5-phosphoribosyl diphosphate <=> diphosphate(3-) + GMP(3-)  (intracellular)
   Genes: A964_0014 or A964_1057 or A964_1178
   KEGG R01229

47. Guanosine 5'-monophosphate phosphohydrolase, EC 3.1.3.1, 3.1.3.2, 3.1.3.25, 3.1.3.31, 3.1.3.5, 3.1.3.6, 3.6.1.11
   guanosine + phosphate <=> GMP(3-) + H2O  (intracellular)
   Genes: A964_1247
   KEGG R01227

48. GTP diphosphohydrolase (diphosphate-forming), EC 3.5.4.25, 3.6.1.19, 3.6.1.55, 3.6.1.8, 3.6.1.9
   H2O + GTP <=> H(+) + diphosphate(3-) + GMP(3-)  (intracellular)
   Genes: A964_1505
   KEGG R00426

49. Deoxyguanosine 5'-triphosphate:DNA deoxynucleotidyltransferase (DNA-directed), EC 2.7.7.7
   diphosphate(3-) + DNA <=> dGTP(3-) + DNA  (intracellular)
   Genes: A964_0002 or A964_0395 or A964_0790 or A964_0831 or A964_0918 or A964_1481 or A964_1671 or A964_1769
   KEGG R00376

50. ATP:dGDP phosphotransferase, EC 2.7.4.6
   H(+) + ATP + dGDP <=> dGTP(3-) + ADP  (intracellular)
   Genes: A964_0905 or A964_0920
   KEGG R01857

51. 2'-Deoxyguanosine 5'-triphosphate:oxydized-thioredoxin 2'-oxidoreductase, EC 1.17.4.2
   thioredoxin + GTP <=> thioredoxin disulfide + H2O + dGTP(3-)  (intracellular)
   Genes: A964_1932
   KEGG R02020

52. dGTP:pyruvate 2-O-phosphotransferase, EC 2.7.1.40
   pyruvate + dGTP(3-) <=> H(+) + dGDP + phosphoenolpyruvate  (intracellular)
   Genes: A964_0920 or A964_0905
   KEGG R01858

53. XTP pyrophosphohydrolase, EC 3.6.1.-, 3.6.1.19
   H(+) + diphosphate(3-) + 5'-xanthylate(2-) <=> XTP(3-) + H2O  (intracellular)
   Genes: A964_1505
   KEGG R02720

54. 2'-Deoxyinosine-5'-triphosphate pyrophosphohydrolase, EC 3.6.1.-, 3.6.1.19
   dITP + H2O <=> H(+) + diphosphate(3-) + dIMP  (intracellular)
   Genes: A964_1505
   KEGG R03531

55. 1-(5'-Phosphoribosyl)-5-amino-4-imidazolecarboxamide:pyrophosphate phosphoribosyltransferase, EC 2.4.2.7
   5-phosphoribosyl diphosphate + 5-amino-4-imidazolecarboxyamide <=> diphosphate(3-) + 5-amino-1-(5-phospho-D-ribosyl)imidazole-4-carboxamide(2-)  (intracellular)
   Genes: A964_1178
   KEGG R04378

56. 1-(5'-Phosphoribosyl)-5-amino-4-(N-succinocarboxamide)-imidazole AMP-lyase, EC 4.3.2.2
   (2S)-2-[5-amino-1-(5-O-phosphonato-beta-D-ribosyl)imidazole-4-carboxamido]succinate <=> 5-amino-1-(5-phospho-D-ribosyl)imidazole-4-carboxamide(2-) + fumarate(2-)  (intracellular)
   Genes: A964_0046
   KEGG R04559

57. Xanthosine 5'-phosphate phosphohydrolase, EC 3.1.3.5
   H2O + 5'-xanthylate(2-) <=> xanthosine + phosphate  (intracellular)
   Genes: A964_1247
   KEGG R02719

58. Xanthosine:orthophosphate ribosyltransferase, EC 2.4.2.-, 2.4.2.1
   9H-xanthine + alpha-D-ribose 1-phosphate(2-) <=> xanthosine + phosphate  (intracellular)
   Genes: A964_1151 or A964_1153
   KEGG R02297

59. inosine:phosphate alpha-D-ribosyltransferase, EC 2.4.2.1, 2.4.2.15, 2.4.2.44
   hypoxanthine + alpha-D-ribose 1-phosphate(2-) <=> inosine + phosphate  (intracellular)
   Genes: A964_1151 or A964_1153
   KEGG R01863

60. Deoxyadenosine:orthophosphate ribosyltransferase, EC 2.4.2.1, 2.4.2.4
   adenine + 2-deoxy-alpha-D-ribose 1-phosphate(2-) <=> 2'-deoxyadenosine + phosphate  (intracellular)
   Genes: A964_1151 or A964_1153
   KEGG R02557

61. ATP:deoxyadenosine 5'-phosphotransferase, EC 2.7.1.74, 2.7.1.76
   H(+) + dAMP + ADP <=> ATP + 2'-deoxyadenosine  (intracellular)
   Genes: A964_1247
   KEGG R02089

62. ATP:GDP phosphotransferase, EC 2.7.4.6, 2.7.4.8
   H(+) + GTP + ADP <=> ATP + GDP(2-)  (intracellular)
   Genes: A964_0905 or A964_0920
   KEGG R00330

63. ATP:D-ribose-5-phosphate diphosphotransferase, EC 2.7.6.1
   H(+) + AMP + 5-phosphoribosyl diphosphate <=> ATP + D-ribose 5-phosphate  (intracellular)
   Genes: A964_0017 or A964_1068
   KEGG R01049

64. D-Ribose 1,5-phosphomutase, EC 5.4.2.2, 5.4.2.7
   alpha-D-ribose 1-phosphate(2-) <=> D-ribose 5-phosphate  (intracellular)
   Genes: A964_1155 or A964_1914 or A964_1041
   KEGG R01057

65. ADP-ribose ribophosphohydrolase, EC 3.6.1.-, 3.6.1.13, 3.6.1.21, 3.6.1.53
   H2O + ADP-D-ribose <=> 2 H(+) + AMP + D-ribose 5-phosphate  (intracellular)
   Genes: A964_1444
   KEGG R01054

66. 1-(5-Phosphoribosyl)-5-amino-4-carboxyimidazole:L-aspartate ligase (ADP-forming), EC 6.3.2.6
   H(+) + (2S)-2-[5-amino-1-(5-O-phosphonato-beta-D-ribosyl)imidazole-4-carboxamido]succinate + ADP + phosphate <=> ATP + L-aspartate(1-) + 5-amino-1-(5-phosphonato-D-ribosyl)imidazole-4-carboxylate  (intracellular)
   Genes: A964_0023
   KEGG R04591

67. 5-carboxyamino-1-(5-phospho-D-ribosyl)imidazole carboxymutase, EC 5.4.99.18
   5-amino-1-(5-phosphonato-D-ribosyl)imidazole-4-carboxylate <=> 5-carboxylatoamino-1-(5-O-phosphonato-D-ribosyl)imidazole(3-)  (intracellular)
   Genes: A964_0043
   KEGG R07405

68. ATP:ADP phosphatransferase, EC 2.4.2.12, 2.7.4.6, 3.6.4.10
   ATP + ADP <=> ATP + ADP  (intracellular)
   Genes: A964_0905 or A964_0920
   KEGG R00124

69. ATP:AMP phosphotransferase, EC 2.7.4.3
   AMP + ATP <=> 2 ADP  (intracellular)
   Genes: A964_0078
   KEGG R00127

70. ATP:IDP phosphotransferase, EC 2.7.4.6
   H(+) + ATP + IDP <=> ITP(3-) + ADP  (intracellular)
   Genes: A964_0905
   KEGG R00722

71. ATP:GTP 3'-diphosphotransferase, EC 2.7.6.5
   H(+) + AMP + guanosine 3'-diphosphate 5'-triphosphate <=> ATP + GTP  (intracellular)
   Genes: A964_1066 or A964_1799
   KEGG R00429

72. 2',3'-Cyclic GMP 3'-nucleotidohydrolase, EC 3.1.4.16
   H2O + 2',3'-cyclic GMP <=> H(+) + 3'-GMP  (intracellular)
   Genes: A964_1800
   KEGG R05135

73. 2',3'-Cyclic AMP 3'-nucleotidohydrolase, EC 3.1.4.16
   H2O + 2',3'-cyclic AMP <=> H(+) + 3'-AMP  (intracellular)
   Genes: A964_1800
   KEGG R03537

74. ATP:dIDP phosphotransferase, EC 2.7.4.6
   dIDP + ATP <=> dITP + ADP  (intracellular)
   Genes: A964_0905
   KEGG R03530

75. ATP:adenosine 5'-phosphotransferase, EC 2.7.1.20, 2.7.1.74
   H(+) + AMP + ADP <=> adenosine + ATP  (intracellular)
   Genes: A964_1247
   KEGG R00185

76. Adenosine 5'-monophosphate phosphohydrolase, EC 3.1.3.1, 3.1.3.2, 3.1.3.31, 3.1.3.5, 3.1.3.6, 3.6.1.11, 3.6.1.5, 3.6.1.9
   adenosine + phosphate <=> AMP + H2O  (intracellular)
   Genes: A964_1247
   KEGG R00183

77. Adenosine:phosphate alpha-D-ribosyltransferase, EC 2.4.2.1, 2.4.2.28
   adenosine + phosphate <=> adenine + alpha-D-ribose 1-phosphate(2-)  (intracellular)
   Genes: A964_1151 or A964_1153
   KEGG R01561

78. Adenosine ribohydrolase, EC 3.2.2.1, 3.2.2.7, 3.2.2.8
   H2O + adenosine <=> adenine + beta-D-ribose  (intracellular)
   Genes: A964_1151 or A964_1153
   KEGG R01245

79. guanosine:phosphate alpha-D-ribosyltransferase, EC 2.4.2.1, 2.4.2.15
   guanine + alpha-D-ribose 1-phosphate(2-) <=> guanosine + phosphate  (intracellular)
   Genes: A964_1151 or A964_1153
   KEGG R02147